A KEGG organism pathway
Organism: Bacillus cereus AH187 (Prokaryotes > Bacteria > Bacilli > Bacillus)
Projected from a reference pathway through KEGG orthologs, so not all of it need apply to this organism.

[Reaction sequence 1]
(1) UDP => dUDP. dUDP + Thioredoxin disulfide + H2O <=> Thioredoxin + UDP (R02018, EC 1.17.4.1). Catalysed by ribonucleoside-diphosphate reductase alpha chain: BCAH187_A1509, BCAH187_A1510; ribonucleoside-diphosphate reductase beta chain: BCAH187_A1511.
(2) dUDP <=> dUTP. ATP + dUDP <=> ADP + dUTP (R02331, EC 2.7.4.6). Catalysed by nucleoside-diphosphate kinase: BCAH187_A1678.
(3) dUTP => dUMP. dUTP + H2O <=> dUMP + Diphosphate (R02100, EC 3.6.1.23). Catalysed by dUTP diphosphatase: BCAH187_A0642.
(4) dUMP => dTMP. dUMP + 5,10-Methylenetetrahydrofolate <=> Dihydrofolate + dTMP (R02101, EC 2.1.1.45). Catalysed by thymidylate synthase: thyA (BCAH187_A2348).
(5) dTMP => dTDP. ATP + dTMP <=> ADP + dTDP (R02094, EC 2.7.4.9). Catalysed by dTMP kinase: tmk (BCAH187_A0039).
(6) dTDP <=> dTTP. ATP + dTDP <=> ADP + dTTP (R02093, EC 2.7.4.6). Catalysed by nucleoside-diphosphate kinase: BCAH187_A1678.

[Reaction sequence 2]
(1) UMP <=> UDP. ATP + UMP <=> ADP + UDP (R00158, EC 2.7.4.22). Catalysed by uridylate kinase: pyrH1 (BCAH187_A1919), pyrH2 (BCAH187_A3872).
(2) UDP <=> UTP. ATP + UDP <=> ADP + UTP (R00156, EC 2.7.4.6). Catalysed by nucleoside-diphosphate kinase: BCAH187_A1678.
(3) UTP => CTP. ATP + UTP + Ammonia <=> ADP + Orthophosphate + CTP (R00571, EC 6.3.4.2). Catalysed by CTP synthase: pyrG (BCAH187_A5516). Alternatively: ATP + UTP + L-Glutamine + H2O <=> ADP + Orthophosphate + CTP + L-Glutamate (R00573, EC 6.3.4.2). Catalysed by CTP synthase: pyrG.
(4) CTP <=> CDP. ATP + CDP <=> ADP + CTP (R00570, EC 2.7.4.6). Catalysed by nucleoside-diphosphate kinase: BCAH187_A1678.

[Reaction sequence 3]
(1) ADP => dADP. dADP + Thioredoxin disulfide + H2O <=> Thioredoxin + ADP (R02017, EC 1.17.4.1). Catalysed by ribonucleoside-diphosphate reductase alpha chain: BCAH187_A1509, BCAH187_A1510; ribonucleoside-diphosphate reductase beta chain: BCAH187_A1511.
(2) dADP => dATP. ATP + dADP <=> ADP + dATP (R01137, EC 2.7.4.6). Catalysed by nucleoside-diphosphate kinase: BCAH187_A1678.
(3) New starting compound: GDP => dGDP. dGDP + Thioredoxin disulfide + H2O <=> GDP + Thioredoxin (R02019, EC 1.17.4.1). Catalysed by ribonucleoside-diphosphate reductase alpha chain: BCAH187_A1509, BCAH187_A1510; ribonucleoside-diphosphate reductase beta chain: BCAH187_A1511.
(4) dGDP => dGTP. ATP + dGDP <=> ADP + dGTP (R01857, EC 2.7.4.6). Catalysed by nucleoside-diphosphate kinase: BCAH187_A1678.
(5) New starting compound: CDP => dCDP. dCDP + Thioredoxin disulfide + H2O <=> Thioredoxin + CDP (R02024, EC 1.17.4.1). Catalysed by ribonucleoside-diphosphate reductase alpha chain: BCAH187_A1509, BCAH187_A1510; ribonucleoside-diphosphate reductase beta chain: BCAH187_A1511.
(6) dCDP <=> dCTP. ATP + dCDP <=> ADP + dCTP (R02326, EC 2.7.4.6). Catalysed by nucleoside-diphosphate kinase: BCAH187_A1678.
(7) New starting compound: UDP => dUDP. Reaction R02018 (BCAH187_A1509, BCAH187_A1510, BCAH187_A1511), as in step 1 of reaction sequence 1.
(8) dUDP <=> dUTP. Reaction R02331 (BCAH187_A1678), as in step 2 of reaction sequence 1.

[Reaction sequence 4]
(1) L-Glutamine => Carbamoyl phosphate. 2 ATP + L-Glutamine + HCO3- + H2O <=> 2 ADP + Orthophosphate + L-Glutamate + Carbamoyl phosphate (R00575, EC 6.3.5.5). Catalysed by carbamoyl-phosphate synthase large subunit: carB (BCAH187_A3935); carbamoyl-phosphate synthase small subunit: BCAH187_A3936.
(2) Carbamoyl phosphate => N-Carbamoyl-L-aspartate. Carbamoyl phosphate + L-Aspartate <=> Orthophosphate + N-Carbamoyl-L-aspartate (R01397, EC 2.1.3.2). Catalysed by aspartate carbamoyltransferase catalytic subunit: pyrB (BCAH187_A3938).
(3) N-Carbamoyl-L-aspartate <=> (S)-Dihydroorotate. (S)-Dihydroorotate + H2O <=> N-Carbamoyl-L-aspartate (R01993, EC 3.5.2.3). Catalysed by dihydroorotase: pyrC (BCAH187_A3937), BCAH187_A4988.
(4) (S)-Dihydroorotate <=> Orotate. (S)-Dihydroorotate + NAD+ <=> Orotate + H+ + NADH (R01869, EC 1.3.1.14). Catalysed by dihydroorotate dehydrogenase electron transfer subunit: pyrK (BCAH187_A3934); dihydroorotate dehydrogenase (NAD+) catalytic subunit: pyrD (BCAH187_A3933).
(5) Orotate + 5-Phospho-alpha-D-ribose 1-diphosphate <=> Orotidine 5'-phosphate. Orotidine 5'-phosphate + Diphosphate <=> Orotate + 5-Phospho-alpha-D-ribose 1-diphosphate (R01870, EC 2.4.2.10). Catalysed by orotate phosphoribosyltransferase: pyrE1 (BCAH187_A0750), pyrE2 (BCAH187_A3931).
(6) Orotidine 5'-phosphate => UMP. Orotidine 5'-phosphate <=> UMP + CO2 (R00965, EC 4.1.1.23). Catalysed by orotidine-5'-phosphate decarboxylase: pyrF (BCAH187_A3932).

[Further reactions]
- Uracil => UMP. UMP + Diphosphate <=> Uracil + 5-Phospho-alpha-D-ribose 1-diphosphate (R00966, EC 2.4.2.9). Catalysed by uracil phosphoribosyltransferase: upp (BCAH187_A5493); pyrimidine operon attenuation protein / uracil phosphoribosyltransferase: pyrR (BCAH187_A3942).
- UMP => Uridine. UMP + H2O <=> Uridine + Orthophosphate (R00963, EC 3.1.3.5). Catalysed by 5'-nucleotidase: BCAH187_A4233; 5'-nucleotidase / UDP-sugar diphosphatase: BCAH187_A3181.
- Uridine => UMP. ATP + Uridine <=> ADP + UMP (R00964, EC 2.7.1.48). Catalysed by uridine kinase: BCAH187_A3044, udk (BCAH187_A4513).
- Uridine => UMP. UTP + Uridine <=> UDP + UMP (R00967). Catalysed by uridine kinase: BCAH187_A3044, udk.
- Uridine => UMP. GTP + Uridine <=> GDP + UMP (R00968, EC 2.7.1.48). Catalysed by uridine kinase: BCAH187_A3044, udk.
- Uridine => UMP. ITP + Uridine <=> IDP + UMP (R00970). Catalysed by uridine kinase: BCAH187_A3044, udk.
- Uridine <=> Uracil. Uridine + Orthophosphate <=> Uracil + alpha-D-Ribose 1-phosphate (R01876, EC 2.4.2.2). Catalysed by pyrimidine-nucleoside phosphorylase: pyn2 (BCAH187_A4218), pyn1 (BCAH187_A2004).
- Uridine => UMP. dGTP + Uridine <=> dGDP + UMP (R01880). Catalysed by uridine kinase: BCAH187_A3044, udk.
- Uridine => UMP. dTTP + Uridine <=> dTDP + UMP (R02097). Catalysed by uridine kinase: BCAH187_A3044, udk.
- Uridine => UMP. dCTP + Uridine <=> dCDP + UMP (R02327). Catalysed by uridine kinase: BCAH187_A3044, udk.
- Uridine => UMP. dUTP + Uridine <=> dUDP + UMP (R02332). Catalysed by uridine kinase: BCAH187_A3044, udk.
- dUMP => dUDP. ATP + dUMP <=> ADP + dUDP (R02098, EC 2.7.4.9). Catalysed by dTMP kinase: tmk.
- dUMP => Deoxyuridine. dUMP + H2O <=> Deoxyuridine + Orthophosphate (R02102, EC 3.1.3.5). Catalysed by 5'-nucleotidase: BCAH187_A4233; 5'-nucleotidase / UDP-sugar diphosphatase: BCAH187_A3181.
- Deoxyuridine => dUMP. ATP + Deoxyuridine <=> ADP + dUMP (R02099, EC 2.7.1.21). Catalysed by thymidine kinase: tdk (BCAH187_A5508).
- Deoxyuridine <=> Uracil. Deoxyuridine + Orthophosphate <=> Uracil + 2-Deoxy-D-ribose 1-phosphate (R02484, EC 2.4.2.2). Catalysed by pyrimidine-nucleoside phosphorylase: pyn2, pyn1.
- dTMP => Thymidine. dTMP + H2O <=> Thymidine + Orthophosphate (R01569, EC 3.1.3.5). Catalysed by 5'-nucleotidase: BCAH187_A4233; 5'-nucleotidase / UDP-sugar diphosphatase: BCAH187_A3181.
- Thymidine => dTMP. ATP + Thymidine <=> ADP + dTMP (R01567, EC 2.7.1.21). Catalysed by thymidine kinase: tdk.
- Thymidine <=> Thymine + 2-Deoxy-D-ribose 1-phosphate. Thymidine + Orthophosphate <=> Thymine + 2-Deoxy-D-ribose 1-phosphate (R01570, EC 2.4.2.2). Catalysed by pyrimidine-nucleoside phosphorylase: pyn2, pyn1.
- dTTP => dTMP. dTTP + H2O <=> dTMP + Diphosphate (R11323, EC 3.6.1.-). Catalysed by nucleoside triphosphate pyrophosphatase: maF (BCAH187_A4588).
- UTP => UMP. UTP + H2O <=> UMP + Diphosphate (R00662, EC 3.6.1.-). Catalysed by nucleoside triphosphate pyrophosphatase: maF.
- UTP => dUTP. UTP + Formate <=> dUTP + CO2 + H2O (R11635, EC 1.1.98.6). Catalysed by ribonucleoside-triphosphate reductase (formate): BCAH187_A3629.
- CTP => CMP. CTP + H2O <=> CMP + Diphosphate (R00515, EC 3.6.1.-). Catalysed by nucleoside triphosphate pyrophosphatase: maF.
- Cytosine <=> Cytidine. Cytidine + Orthophosphate <=> Cytosine + alpha-D-Ribose 1-phosphate (R02296, EC 2.4.2.2). Catalysed by pyrimidine-nucleoside phosphorylase: pyn2, pyn1.
- Cytidine => CMP. ATP + Cytidine <=> ADP + CMP (R00513, EC 2.7.1.48). Catalysed by uridine kinase: BCAH187_A3044, udk.
- CMP => Cytidine. CMP + H2O <=> Cytidine + Orthophosphate (R00511, EC 3.1.3.5). Catalysed by 5'-nucleotidase: BCAH187_A4233; 5'-nucleotidase / UDP-sugar diphosphatase: BCAH187_A3181.
- Cytidine => CMP. UTP + Cytidine <=> UDP + CMP (R00516). Catalysed by uridine kinase: BCAH187_A3044, udk.
- CMP <=> CDP. ATP + CMP <=> ADP + CDP (R00512, EC 2.7.4.25). Catalysed by CMP/dCMP kinase: cmk (BCAH187_A1659).
- dCMP => dUMP. dCMP + H2O <=> dUMP + Ammonia (R01663, EC 3.5.4.12). Catalysed by dCMP deaminase: comEB (BCAH187_A4459).
- dCMP => Deoxycytidine. dCMP + H2O <=> Deoxycytidine + Orthophosphate (R01664, EC 3.1.3.5). Catalysed by 5'-nucleotidase: BCAH187_A4233; 5'-nucleotidase / UDP-sugar diphosphatase: BCAH187_A3181.
- Deoxycytidine => dCMP. ATP + Deoxycytidine <=> ADP + dCMP (R01666, EC 2.7.1.74). Catalysed by deoxyadenosine/deoxycytidine kinase: BCAH187_A0021.
- dCMP <=> dCDP. ATP + dCMP <=> ADP + dCDP (R01665, EC 2.7.4.25). Catalysed by CMP/dCMP kinase: cmk.
- 2'-Deoxy-5-hydroxymethylcytidine-5'-diphosphate => 2'-Deoxy-5-hydroxymethylcytidine-5'-triphosphate. 2'-Deoxy-5-hydroxymethylcytidine-5'-diphosphate + ATP <=> 2'-Deoxy-5-hydroxymethylcytidine-5'-triphosphate + ADP (R00139, EC 2.7.4.6). Catalysed by nucleoside-diphosphate kinase: BCAH187_A1678.
- Deoxycytidine => Deoxyuridine. Deoxycytidine + H2O <=> Deoxyuridine + Ammonia (R02485, EC 3.5.4.5). Catalysed by cytidine deaminase: BCAH187_A2902, cdd2 (BCAH187_A4434), cdd1 (BCAH187_A2005), BCAH187_A3668.
- Cytidine => CMP. GTP + Cytidine <=> GDP + CMP (R00517, EC 2.7.1.48). Catalysed by uridine kinase: BCAH187_A3044, udk.
- Cytidine => CMP. dATP + Cytidine <=> dADP + CMP (R01548). Catalysed by uridine kinase: BCAH187_A3044, udk.
- Cytidine => Uridine. Cytidine + H2O <=> Uridine + Ammonia (R01878, EC 3.5.4.5). Catalysed by cytidine deaminase: BCAH187_A2902, cdd2, cdd1, BCAH187_A3668.
- Cytidine => CMP. dGTP + Cytidine <=> dGDP + CMP (R02091). Catalysed by uridine kinase: BCAH187_A3044, udk.
- Cytidine => CMP. dCTP + Cytidine <=> dCDP + CMP (R02371). Catalysed by uridine kinase: BCAH187_A3044, udk.
- Cytidine => CMP. dUTP + Cytidine <=> dUDP + CMP (R02372). Catalysed by uridine kinase: BCAH187_A3044, udk.
- CTP => dCTP. CTP + Formate <=> dCTP + CO2 + H2O (R11636, EC 1.1.98.6). Catalysed by ribonucleoside-triphosphate reductase (formate): BCAH187_A3629.
- 2',3'-Cyclic UMP => 3'-UMP. 2',3'-Cyclic UMP + H2O <=> 3'-UMP (R03538, EC 3.1.4.16). Catalysed by 2',3'-cyclic-nucleotide 2'-phosphodiesterase / 3'-nucleotidase: BCAH187_A3747, cpdB (BCAH187_A4257); 2',3'-cyclic-nucleotide 2'-phosphodiesterase: BCAH187_A3824.
- 3'-UMP => Uridine. 3'-UMP + H2O <=> Uridine + Orthophosphate (R01877, EC 3.1.3.6). Catalysed by 2',3'-cyclic-nucleotide 2'-phosphodiesterase / 3'-nucleotidase: BCAH187_A3747, cpdB.
- 2',3'-Cyclic CMP => 3'-CMP. 2',3'-Cyclic CMP + H2O <=> 3'-CMP (R03929, EC 3.1.4.16). Catalysed by 2',3'-cyclic-nucleotide 2'-phosphodiesterase / 3'-nucleotidase: BCAH187_A3747, cpdB; 2',3'-cyclic-nucleotide 2'-phosphodiesterase: BCAH187_A3824.
- 3'-CMP => Cytidine. 3'-CMP + H2O <=> Cytidine + Orthophosphate (R02370, EC 3.1.3.6). Catalysed by 2',3'-cyclic-nucleotide 2'-phosphodiesterase / 3'-nucleotidase: BCAH187_A3747, cpdB.

[Compounds on the reference map, across all species]
UDP; DNA; RNA; CMP; CTP; L-Glutamine; UTP; Urea; beta-Alanine; UMP; Uracil; CDP; 5-Phospho-alpha-D-ribose 1-diphosphate; Carbamoyl phosphate; Thymine; Thymidine; 3-Oxopropanoate; dCMP; Orotate; Uridine; (S)-Dihydroorotate; dTDP; dTMP; dUMP; Cytosine; Malonate; 5,6-Dihydrouracil; N-Carbamoyl-L-aspartate; dCTP; dTTP; dUTP; Cytidine; Deoxyuridine; 2-Deoxy-D-ribose 1-phosphate; dCDP; Barbiturate; Deoxycytidine; 3',5'-Cyclic CMP; 3-Hydroxypropanoate; Orotidine 5'-phosphate; Pseudouridine 5'-phosphate; (R)-3-Amino-2-methylpropanoate; dUDP; 3'-UMP; Carbamate; Pseudouridine; Methylmalonate; 2',3'-Cyclic CMP; 2',3'-Cyclic UMP; 5-Methylcytosine; 3-Ureidopropionate; 5-Hydroxymethyldeoxycytidylate; 5-Methylbarbiturate; 3'-CMP; P1,P4-Bis(5'-uridyl) tetraphosphate; 2'-Deoxy-5-hydroxymethylcytidine-5'-diphosphate; 2'-Deoxy-5-hydroxymethylcytidine-5'-triphosphate; 3-Oxo-3-ureidopropanoate; (Z)-3-Ureidoacrylate peracid; (Z)-3-Peroxyaminoacrylate; Aminoacrylate; Ureidoacrylate; 3-Oxo-3-ureidoisobutyrate; (R)-5,6-Dihydrothymine; (R)-3-Ureidoisobutyrate; 3',5'-Cyclic UMP

The pathway described above: Pyrimidine metabolism - Bacillus cereus AH187
KEGG pathway bcr00240
Class: Metabolism > Nucleotide metabolism

[Modules complete in this genome]
- Pyrimidine ribonucleotide biosynthesis, UMP => UDP/UTP,CDP/CTP (M00052)
- Deoxyribonucleotide biosynthesis, ADP/GDP/CDP/UDP => dATP/dGTP/dCTP/dUTP (M00053)
- Pyrimidine deoxyribonucleotide biosynthesis, UDP => dTTP (M00938)

[Related pathways]
- Pentose phosphate pathway; Arginine biosynthesis; Alanine, aspartate and glutamate metabolism; Valine, leucine and isoleucine degradation; beta-Alanine metabolism
